One subsystem of blankName (saracardoso/Metabolic_Models), a genome-scale metabolic model of Homo sapiens: 4034 reactions and 586 genes (part 11 of 20).

reaction | equation | compartment | EC | gene rule | PMID
MAR05225 | STAR [mitochondria] → STAR [cytosol] | several | - | - | - Closed in the default model.
MAR05224 | STAR [cytosol] → STAR [lysosome] | several | - | - | - Closed in the default model.
MAR05304 | dTMP [cytosol] → dTMP [mitochondria] | several | - | - | 17124168 Closed in the default model.
MAR05361 | propanoyl-CoA [cytosol] → propanoyl-CoA [mitochondria] | several | - | - | - Closed in the default model.
MAR06328 | ADP [cytosol] + ATP [mitochondria] ⇌ ADP [mitochondria] + ATP [cytosol] | several | - | SLC25A5 or SLC25A4 or SLC25A6 | 1459, 18406340, 8132483, 14598172
MAR06338 | ATP [mitochondria] + dATP [cytosol] → ATP [cytosol] + dATP [mitochondria] | several | - | SLC25A19 | 14598172
MAR06339 | ATP [mitochondria] + dGTP [cytosol] → ATP [cytosol] + dGTP [mitochondria] | several | - | SLC25A19 | 14598172
MAR06340 | ATP [mitochondria] + dUTP [cytosol] → ATP [cytosol] + dUTP [mitochondria] | several | - | SLC25A19 | 14598172
MAR06341 | ADP [mitochondria] + dATP [cytosol] → ADP [cytosol] + dATP [mitochondria] | several | - | SLC25A19 | 14598172
MAR06342 | ADP [mitochondria] + dGTP [cytosol] → ADP [cytosol] + dGTP [mitochondria] | several | - | SLC25A19 | 14598172
MAR06343 | ADP [mitochondria] + dUTP [cytosol] → ADP [cytosol] + dUTP [mitochondria] | several | - | SLC25A19 | 14598172
MAR06438 | 3-carboxy-alpha-chromanol [cytosol] ⇌ 3-carboxy-alpha-chromanol [mitochondria] | several | - | - | -
MAR06454 | gamma-carboxyethyl-hydroxychroman [mitochondria] → gamma-carboxyethyl-hydroxychroman [cytosol] | several | - | - | -
MAR06469 | 13-carboxy-gamma-tocopherol [cytosol] → 13-carboxy-gamma-tocopherol [mitochondria] | several | - | - | -
MAR06513 | FAD [mitochondria] + FADH2 [cytosol] ⇌ FAD [cytosol] + FADH2 [mitochondria] | several | - | - | -
MAR06517 | hydrogen-cyanide [cytosol] → hydrogen-cyanide [mitochondria] | several | - | - | - Closed in the default model.
MAR06890 | 4-hydroxybenzoate [cytosol] ⇌ 4-hydroxybenzoate [mitochondria] | several | - | - | -
MAR06902 | all-trans-decaprenyl-diphosphate [cytosol] ⇌ all-trans-decaprenyl-diphosphate [mitochondria] | several | - | - | -
MAR07638 | H+ [cytosol] → H+ [mitochondria] | several | - | SLC25A14 or UCP1 or SLC25A27 or UCP3 or UCP2 | - Closed in the default model.
MAR07708 | glyoxalate [cytosol] → glyoxalate [mitochondria] | several | - | - | - Closed in the default model.
MAR07757 | succinyl-CoA [cytosol] + H+ [inner mitochondria] → H+ [mitochondria] + succinyl-CoA [mitochondria] | several | - | DBI | -
MAR07769 | SAH [cytosol] + SAM [mitochondria] ⇌ SAH [mitochondria] + SAM [cytosol] | several | - | SLC25A26 | 14674884
MAR07833 | ATP [mitochondria] + dTTP [cytosol] → ATP [cytosol] + dTTP [mitochondria] | several | - | SLC25A19 | -
MAR07834 | ADP [mitochondria] + dTTP [cytosol] → ADP [cytosol] + dTTP [mitochondria] | several | - | SLC25A19 | -
MAR07845 | ADP [mitochondria] + dCTP [cytosol] → ADP [cytosol] + dCTP [mitochondria] | several | - | SLC25A19 | -
MAR07846 | ATP [mitochondria] + dCTP [cytosol] → ATP [cytosol] + dCTP [mitochondria] | several | - | SLC25A19 | -
MAR07914 | 10-formyl-THF-glu(5) [mitochondria] → 10-formyl-THF-glu(5) [cytosol] | several | - | - | - Closed in the default model.
MAR07915 | 10-formyl-THF-glu(5) [cytosol] → 10-formyl-THF-glu(5) [lysosome] | several | - | - | - Closed in the default model.
MAR07917 | 10-formyl-THF-glu(6) [mitochondria] → 10-formyl-THF-glu(6) [cytosol] | several | - | - | - Closed in the default model.
MAR07918 | 10-formyl-THF-glu(6) [cytosol] → 10-formyl-THF-glu(6) [lysosome] | several | - | - | - Closed in the default model.
MAR07923 | 10-formyl-THF-glu(7) [mitochondria] → 10-formyl-THF-glu(7) [cytosol] | several | - | - | -
MAR07924 | 10-formyl-THF-glu(7) [cytosol] → 10-formyl-THF-glu(7) [lysosome] | several | - | - | -
MAR07995 | vitamin D2 [cytosol] ⇌ vitamin D2 [mitochondria] | several | - | - | -
MAR07998 | 25-hydroxyvitamin D2 [cytosol] ⇌ 25-hydroxyvitamin D2 [mitochondria] | several | - | - | -
MAR08000 | (24R)-24,25-dihydroxycalciol [mitochondria] → (24R)-24,25-dihydroxycalciol [cytosol] | several | - | - | - Closed in the default model.
MAR08007 | (24R)-24,25-dihydroxycalciol [cytosol] → (24R)-24,25-dihydroxycalciol [extracellular] | several | - | - | - Closed in the default model.
MAR08001 | 24R,25-dihyoxyvitamin D2 [mitochondria] → 24R,25-dihyoxyvitamin D2 [cytosol] | several | - | - | -
MAR08002 | 24R,25-dihyoxyvitamin D2 [cytosol] → 24R,25-dihyoxyvitamin D2 [extracellular] | several | - | - | -
MAR08009 | calcidiol [cytosol] ⇌ calcidiol [mitochondria] | several | - | - | -
MAR08089 | L-3-amino-isobutanoate [mitochondria] → L-3-amino-isobutanoate [cytosol] | several | - | ABAT | -
MAR08090 | L-3-amino-isobutanoate [cytosol] → L-3-amino-isobutanoate [extracellular] | several | - | - | - Closed in the default model.
3-Amino-Isobutyrate Transport, Sodium Symport | L-3-amino-isobutanoate [extracellular] + 2 Na+ [extracellular] → L-3-amino-isobutanoate [cytosol] + 2 Na+ [cytosol] | several | - | - | 21501141, 15058382, 18195088 Closed in the default model.
3-Amino-Isobutyrate Transport, Proton Symport | H+ [extracellular] + L-3-amino-isobutanoate [extracellular] ⇌ H+ [cytosol] + L-3-amino-isobutanoate [cytosol] | several | - | - | 21501141, 15058382, 18195088
MAR08120 | pentaglutamyl-folate(THF) [mitochondria] → pentaglutamyl-folate(THF) [cytosol] | several | - | - | - Closed in the default model.
MAR08119 | pentaglutamyl-folate(THF) [cytosol] → pentaglutamyl-folate(THF) [lysosome] | several | - | - | - Closed in the default model.
MAR08122 | hexaglutamyl-folate(DHF) [mitochondria] → hexaglutamyl-folate(DHF) [cytosol] | several | - | - | - Closed in the default model.
MAR08121 | hexaglutamyl-folate(DHF) [cytosol] → hexaglutamyl-folate(DHF) [lysosome] | several | - | - | - Closed in the default model.
MAR08124 | hexaglutamyl-folate(THF) [mitochondria] → hexaglutamyl-folate(THF) [cytosol] | several | - | - | - Closed in the default model.
MAR08123 | hexaglutamyl-folate(THF) [cytosol] → hexaglutamyl-folate(THF) [lysosome] | several | - | - | - Closed in the default model.
MAR08126 | heptaglutamyl-folate(DHF) [mitochondria] → heptaglutamyl-folate(DHF) [cytosol] | several | - | - | -
MAR08125 | heptaglutamyl-folate(DHF) [cytosol] → heptaglutamyl-folate(DHF) [lysosome] | several | - | - | -
MAR08128 | heptaglutamyl-folate(THF) [mitochondria] → heptaglutamyl-folate(THF) [cytosol] | several | - | - | -
MAR08127 | heptaglutamyl-folate(THF) [cytosol] → heptaglutamyl-folate(THF) [lysosome] | several | - | - | -
MAR08356 | acetaldehyde [cytosol] → acetaldehyde [mitochondria] | several | - | - | - Closed in the default model.
MAR08411 | O2- [cytosol] → O2- [mitochondria] | several | - | - | - Closed in the default model.
MAR08505 | lactaldehyde [cytosol] → lactaldehyde [mitochondria] | several | - | - | - Closed in the default model.
MAR08510 | (R)-S-lactoylglutathione [cytosol] ⇌ (R)-S-lactoylglutathione [mitochondria] | several | - | - | -
MAR08562 | indole-3-acetaldehyde [cytosol] → indole-3-acetaldehyde [mitochondria] | several | - | - | - Closed in the default model.
MAR08614 | cob(II)alamin [cytosol] → cob(II)alamin [mitochondria] | several | - | MMAA | -
MAR08627 | N-acetyl-L-aspartate [mitochondria] → N-acetyl-L-aspartate [cytosol] | several | - | - | - Closed in the default model.
Transport of N-Acetyl-L-Aspartate | 3 Na+ [cytosol] + N-acetyl-L-aspartate [cytosol] → 3 Na+ [extracellular] + N-acetyl-L-aspartate [extracellular] | several | - | - | 15836629 Closed in the default model.
MAR08680 | corticosterone [cytosol] → corticosterone [mitochondria] | several | - | - | - Closed in the default model.
MAR08776 | hydroxypyruvate [cytosol] → hydroxypyruvate [mitochondria] | several | - | - | - Closed in the default model.
MAR08848 | thiocyanate [mitochondria] → thiocyanate [cytosol] | several | - | - | - Closed in the default model.
MAR06514 | thiocyanate [cytosol] ⇌ thiocyanate [extracellular] | several | - | - | -
MAR09174 | itaconate [cytosol] → itaconate [mitochondria] | several | - | - | - Closed in the default model.
MAR09194 | agmatine [cytosol] → agmatine [mitochondria] | several | - | - | - Closed in the default model.
MAR09675 | glycolate [mitochondria] ⇌ glycolate [cytosol] | several | - | - | -
MAR07705 | glycolate [cytosol] → glycolate [peroxisome] | several | - | - | - Closed in the default model.
Diffusion of Glycolate | glycolate [cytosol] ⇌ glycolate [extracellular] | several | - | - | -
MAR09676 | indoleacetate [mitochondria] → indoleacetate [cytosol] | several | - | - | - Closed in the default model.
Transport of Indole-3-Acetate | indoleacetate [cytosol] ⇌ indoleacetate [extracellular] | several | - | - | -
MAR09677 | L-1-pyrroline-3-hydroxy-5-carboxylate [mitochondria] → L-1-pyrroline-3-hydroxy-5-carboxylate [cytosol] | several | - | - | - Closed in the default model.
MAR01135 | 20-COOH-LTB4 [cytosol] ⇌ 20-COOH-LTB4 [peroxisome] | several | - | - | -
MAR01144 | 5-oxo-6-trans-LTB4 [cytosol] ⇌ 5-oxo-6-trans-LTB4 [peroxisome] | several | - | - | -
MAR01172 | 3-oxo-10(R)-hydroxy-octadeca-(6E,8E,12Z)-trienoate [cytosol] ⇌ 3-oxo-10(R)-hydroxy-octadeca-(6E,8E,12Z)-trienoate [peroxisome] | several | - | - | -
MAR01188 | 5-oxo-(6E)-12-epi-LTB4 [cytosol] ⇌ 5-oxo-(6E)-12-epi-LTB4 [peroxisome] | several | - | - | -
MAR01214 | 3-oxo-10(S)-hydroxy-octadeca-(6E,8E,12Z)-trienoate [cytosol] ⇌ 3-oxo-10(S)-hydroxy-octadeca-(6E,8E,12Z)-trienoate [peroxisome] | several | - | - | -
MAR01242 | 20-COOH-10,11-dihydro-LTB4 [cytosol] → 20-COOH-10,11-dihydro-LTB4 [peroxisome] | several | - | - | - Closed in the default model.
MAR01268 | 10,11-dihydro-LTB4-CoA [cytosol] → 10,11-dihydro-LTB4-CoA [peroxisome] | several | - | - | - Closed in the default model.
MAR01283 | 10,11-dihydro-12-epi-LTB4 [cytosol] ⇌ 10,11-dihydro-12-epi-LTB4 [peroxisome] | several | - | - | -
MAR01443 | (R)-mevalonate [cytosol] ⇌ (R)-mevalonate [peroxisome] | several | - | SLC16A1 | 17180682
MAR02067 | estrone-2,3-quinone [cytosol] ⇌ estrone-2,3-quinone [peroxisome] | several | - | - | -
MAR02082 | estrone-3,4-quinone [cytosol] ⇌ estrone-3,4-quinone [peroxisome] | several | - | - | -
MAR02093 | 17beta-estradiol-3,4-quinone [cytosol] ⇌ 17beta-estradiol-3,4-quinone [peroxisome] | several | - | - | -
MAR02104 | 17beta-estradiol-2,3-quinone [cytosol] ⇌ 17beta-estradiol-2,3-quinone [peroxisome] | several | - | - | -
MAR02407 | (6Z,9Z,12Z,15Z,18Z)-tetracosapentaenoyl-CoA [cytosol] ⇌ (6Z,9Z,12Z,15Z,18Z)-tetracosapentaenoyl-CoA [peroxisome] | several | - | ABCD1 | -
MAR02509 | (6Z,9Z,12Z,15Z,18Z,21Z)-tetracosahexaenoyl-CoA [cytosol] ⇌ (6Z,9Z,12Z,15Z,18Z,21Z)-tetracosahexaenoyl-CoA [peroxisome] | several | - | ABCD1 | -
MAR02547 | 5-oxo-EPE [cytosol] ⇌ 5-oxo-EPE [peroxisome] | several | - | - | -
MAR03008 | ATP [cytosol] + H2O [cytosol] + propanoyl-CoA [cytosol] → ADP [cytosol] + H+ [cytosol] + Pi [cytosol] + propanoyl-CoA [peroxisome] | several | - | IDH3G or PDZD4 or ABCD1 or SLC6A8 or PNCK or DUSP9 or SSR4 or SRPK3 or BCAP31 or PLXNB3 or L1CAM | 18619829 Closed in the default model.
MAR03017 | (13Z)-eicosenoyl-CoA [cytosol] + ATP [cytosol] + H2O [cytosol] → (13Z)-eicosenoyl-CoA [peroxisome] + ADP [cytosol] + H+ [cytosol] + Pi [cytosol] | several | - | IDH3G or PDZD4 or ABCD1 or SLC6A8 or PNCK or DUSP9 or SSR4 or SRPK3 or BCAP31 or PLXNB3 or L1CAM | 18619829
MAR03018 | tricosanoyl-CoA [cytosol] → tricosanoyl-CoA [peroxisome] | several | - | ABCD1 | - Closed in the default model.
MAR03020 | (15Z)-tetracosenoyl-CoA [cytosol] → (15Z)-tetracosenoyl-CoA [peroxisome] | several | - | ABCD1 | -
MAR03021 | 12,15,18,21-tetracosatetraenoyl-CoA [cytosol] → 12,15,18,21-tetracosatetraenoyl-CoA [peroxisome] | several | - | ABCD1 | - Closed in the default model.
MAR03022 | hexacosanoyl-CoA [cytosol] ⇌ hexacosanoyl-CoA [peroxisome] | several | - | ABCD1 | 18757502
MAR03023 | hexacosenoyl-CoA [cytosol] → hexacosenoyl-CoA [peroxisome] | several | - | ABCD1 | -
MAR03024 | (9Z,12Z,15Z,18Z,21Z)-tetracosapentaenoyl-CoA [cytosol] ⇌ (9Z,12Z,15Z,18Z,21Z)-tetracosapentaenoyl-CoA [peroxisome] | several | - | ABCD1 | -
MAR03025 | (9Z,12Z,15Z,18Z)-tetracosatetraenoyl-CoA [cytosol] ⇌ (9Z,12Z,15Z,18Z)-tetracosatetraenoyl-CoA [peroxisome] | several | - | ABCD1 | -
MAR03473 | AMP [peroxisome] + ATP [cytosol] → AMP [cytosol] + ATP [peroxisome] | several | - | SLC25A17 | 16756494, 9874197, 12445829, 14598172, 18406340, 9759482
MAR03947 | H2O2 [cytosol] → H2O2 [peroxisome] | several | - | - | - Closed in the default model.
MAR03948 | isopentenyl-pPP [cytosol] ⇌ isopentenyl-pPP [peroxisome] | several | - | - | -
MAR04469 | hydroxypyruvate [cytosol] → hydroxypyruvate [peroxisome] | several | - | - | - Closed in the default model.
MAR04890 | H2O [cytosol] → H2O [peroxisome] | several | - | - | 3888072, 4684694 Closed in the default model.
MAR04900 | O2 [cytosol] ⇌ O2 [peroxisome] | several | - | - | -
MAR04908 | ADP [cytosol] + ATP [peroxisome] ⇌ ADP [peroxisome] + ATP [cytosol] | several | - | NME1-NME2 or NME3 or NME4 or NME5 or NME7 or AK9 or NME6 or NME1 or NME2 | 1459, 18406340, 8132483, 14598172
MAR04915 | CoA [cytosol] → CoA [peroxisome] | several | - | - | 14598172 Closed in the default model.
MAR04924 | CO2 [cytosol] ⇌ CO2 [peroxisome] | several | - | - | 3888072, 911815
MAR04945 | formyl-CoA [cytosol] ⇌ formyl-CoA [peroxisome] | several | - | - | 11300510, 16171773, 18288723, 3768436, 911815
MAR05344 | H+ [cytosol] + Pi [cytosol] → H+ [peroxisome] + Pi [peroxisome] | several | - | - | 8691743 Closed in the default model.
MAR05346 | PPi [cytosol] ⇌ PPi [peroxisome] | several | - | - | 3031070, 6253473
MAR05362 | propanoyl-CoA [cytosol] → propanoyl-CoA [peroxisome] | several | - | - | - Closed in the default model.
MAR05453 | Na+ [cytosol] → Na+ [peroxisome] | several | - | - | - Closed in the default model.
MAR07590 | acylglycerone-phosphate [cytosol] ⇌ acylglycerone-phosphate [peroxisome] | several | - | - | -
MAR07596 | alkyl-glycerone-3-phosphate [cytosol] ⇌ alkyl-glycerone-3-phosphate [peroxisome] | several | - | - | -
MAR07707 | glyoxalate [cytosol] → glyoxalate [peroxisome] | several | - | - | - Closed in the default model.
MAR07771 | NAD+ [peroxisome] → NAD+ [cytosol] | several | - | - | - Closed in the default model.
MAR07775 | NADH [cytosol] → NADH [peroxisome] | several | - | - | - Closed in the default model.
MAR07777 | NADP+ [peroxisome] → NADP+ [cytosol] | several | - | - | -
MAR07779 | NADPH [cytosol] → NADPH [peroxisome] | several | - | - | -
MAR07782 | ADP [cytosol] → ADP [peroxisome] | several | - | - | - Closed in the default model.
MAR07783 | AMP [cytosol] → AMP [peroxisome] | several | - | - | - Closed in the default model.
MAR07785 | ATP [cytosol] → ATP [peroxisome] | several | - | - | - Closed in the default model.
MAR07788 | FADH2 [cytosol] → FADH2 [peroxisome] | several | - | - | - Closed in the default model.
MAR07790 | FAD [cytosol] → FAD [peroxisome] | several | - | - | - Closed in the default model.
MAR08020 | 1-piperideine-6-carboxylate [cytosol] → 1-piperideine-6-carboxylate [peroxisome] | several | - | - | - Closed in the default model.
MAR08359 | acetaldehyde [cytosol] ⇌ acetaldehyde [peroxisome] | several | - | - | -
MAR08414 | O2- [cytosol] ⇌ O2- [peroxisome] | several | - | - | -
MAR08754 | hypoxanthine [cytosol] → hypoxanthine [peroxisome] | several | - | - | - Closed in the default model.
MAR08756 | ethanol [cytosol] ⇌ ethanol [peroxisome] | several | - | - | -
MAR08860 | urate [peroxisome] → urate [cytosol] | several | - | - | - Closed in the default model.
MAR08926 | NH3 [cytosol] ⇌ NH3 [peroxisome] | several | - | - | -
MAR09181 | D-arginine [cytosol] ⇌ D-arginine [peroxisome] | several | - | - | -
MAR09679 | acetate [peroxisome] → acetate [cytosol] | several | - | - | - Closed in the default model.
MAR09680 | OAA [peroxisome] ⇌ OAA [cytosol] | several | - | - | -
Transport of Oxaloacetate, Proton Symport | H+ [cytosol] + OAA [cytosol] → H+ [extracellular] + OAA [extracellular] | several | - | - | 10722937 Closed in the default model.
MAR01090 | acetyl-CoA [cytosol] ⇌ acetyl-CoA [nucleus] | several | - | - | -
MAR01095 | H+ [cytosol] ⇌ H+ [nucleus] | several | - | - | -
MAR04274 | deamido-NAD [cytosol] → deamido-NAD [nucleus] | several | - | - | - Closed in the default model.
MAR04277 | NH3 [cytosol] → NH3 [nucleus] | several | - | - | - Closed in the default model.
MAR04535 | CMP-N-acetylneuraminate [cytosol] ⇌ CMP-N-acetylneuraminate [nucleus] | several | - | SLC35A1 | -
MAR04893 | H2O [cytosol] ⇌ H2O [nucleus] | several | - | - | -
MAR04904 | O2 [cytosol] ⇌ O2 [nucleus] | several | - | - | -
MAR04916 | CoA [cytosol] ⇌ CoA [nucleus] | several | - | - | 14598172
MAR05422 | PPi [cytosol] → PPi [nucleus] | several | - | - | - Closed in the default model.
MAR05423 | CTP [cytosol] ⇌ CTP [nucleus] | several | - | - | -
MAR06617 | thioredoxin [cytosol] ⇌ thioredoxin [nucleus] | several | - | - | -
MAR06619 | oxidized thioredoxin [cytosol] ⇌ oxidized thioredoxin [nucleus] | several | - | - | -
MAR07653 | 5-pp-inspP5 [cytosol] → 5-pp-inspP5 [nucleus] | several | - | - | - Closed in the default model.
MAR07664 | biocytin [cytosol] ⇌ biocytin [nucleus] | several | - | - | -
MAR07712 | AMP [cytosol] → AMP [nucleus] | several | - | - | - Closed in the default model.
MAR07763 | H2O2 [cytosol] ⇌ H2O2 [nucleus] | several | - | - | -
MAR07764 | Pi [cytosol] ⇌ Pi [nucleus] | several | - | - | -
MAR07765 | SAM [cytosol] ⇌ SAM [nucleus] | several | - | - | -
MAR07767 | SAH [cytosol] ⇌ SAH [nucleus] | several | - | - | -
MAR07773 | NAD+ [cytosol] → NAD+ [nucleus] | several | - | - | - Closed in the default model.
MAR07786 | ATP [cytosol] ⇌ ATP [nucleus] | several | - | - | -
MAR07792 | GTP [cytosol] ⇌ GTP [nucleus] | several | - | - | -
MAR07795 | ITP [cytosol] → ITP [nucleus] | several | - | - | - Closed in the default model.
MAR07796 | UTP [cytosol] ⇌ UTP [nucleus] | several | - | (NUP160 and NUP133 and NUP37 and NUP98 and NUP107 and NUP43 and NUP85) or NUP50 or NUP188 or NUP93 or NUP88 or NUP155 or NUP153 or NUP214 or NUP210 or NUP42 or NUP54 or NUP58 or NUP210L or RANBP2 or NUP205 or NUP35 or NUP62CL or NUP62 or LENG9 | -
MAR07855 | dITP [cytosol] → dITP [nucleus] | several | - | - | - Closed in the default model.
MAR07857 | dTTP [cytosol] → dTTP [nucleus] | several | - | - | - Closed in the default model.
MAR07860 | dCTP [cytosol] ⇌ dCTP [nucleus] | several | - | - | -
MAR07877 | dIDP [cytosol] → dIDP [nucleus] | several | - | - | - Closed in the default model.
MAR08028 | [protein]-N6,N6,N6-trimethyl-L-lysine [nucleus] → [protein]-N6,N6,N6-trimethyl-L-lysine [endoplasmic reticulum] | several | - | - | -
MAR08082 | cGMP [cytosol] → cGMP [nucleus] | several | - | - | - Closed in the default model.
MAR08412 | O2- [cytosol] ⇌ O2- [nucleus] | several | - | - | -
MAR08639 | DNA [cytosol] ⇌ DNA [nucleus] | several | - | NUP160 and TPR and NDC1 and NUP133 and NUP37 and SEH1L and NUP50 and AAAS and NUP188 and RAE1 and NUP93 and NUP88 and NUP98 and NUP107 and NUP155 and GLE1 and NUP43 and NUP153 and NUP85 and NUP214 and NUP210 and NUP42 and NUP54 and NUP58 and RANBP2 and AHCTF1 and NUP205 and SEC13 and DDX19B and NUP35 and POM121 and NUP62 | -
MAR08789 | nicotinamide D-ribonucleotide [cytosol] → nicotinamide D-ribonucleotide [nucleus] | several | - | - | - Closed in the default model.
MAR08837 | phosphatidylinositol-4,5-bisphosphate [cytosol] ⇌ phosphatidylinositol-4,5-bisphosphate [nucleus] | several | - | - | -
MAR08838 | 1-phosphatidyl-1D-myo-inositol-4-phosphate [cytosol] → 1-phosphatidyl-1D-myo-inositol-4-phosphate [nucleus] | several | - | - | - Closed in the default model.
MAR08839 | 1D-myo-inositol-1,3,4,5,6-pentakisphosphate [cytosol] ⇌ 1D-myo-inositol-1,3,4,5,6-pentakisphosphate [nucleus] | several | - | - | -
MAR08840 | 1D-myo-inositol-1,3,4,6-tetrakisphosphate [cytosol] ⇌ 1D-myo-inositol-1,3,4,6-tetrakisphosphate [nucleus] | several | - | - | -
MAR08841 | 1D-myo-inositol-1,4-bisphosphate [cytosol] → 1D-myo-inositol-1,4-bisphosphate [nucleus] | several | - | - | - Closed in the default model.
MAR08842 | inositol-1-phosphate [cytosol] → inositol-1-phosphate [nucleus] | several | - | - | - Closed in the default model.
MAR08843 | myo-inositol-hexakisphosphate [cytosol] → myo-inositol-hexakisphosphate [nucleus] | several | - | - | - Closed in the default model.
MAR08844 | 1D-myo-inositol-bisdiphosphate-tetrakisphosphate [cytosol] → 1D-myo-inositol-bisdiphosphate-tetrakisphosphate [nucleus] | several | - | - | - Closed in the default model.
MAR08845 | triphosphate [cytosol] ⇌ triphosphate [nucleus] | several | - | - | -
MAR08909 | IDP [cytosol] → IDP [nucleus] | several | - | - | - Closed in the default model.
MAR09673 | tetrahydrobiopterin [nucleus] ⇌ tetrahydrobiopterin [cytosol] | several | - | - | -
Transport of 5,6,7,8-Tetrahydrobiopterin | tetrahydrobiopterin [cytosol] ⇌ tetrahydrobiopterin [extracellular] | several | - | - | 24870542
MAR09674 | 1,2-diacylglycerol-LD-TAG pool [nucleus] → 1,2-diacylglycerol-LD-TAG pool [cytosol] | several | - | - | - Closed in the default model.
Diacylglycerol Transport | 1,2-diacylglycerol-LD-TAG pool [extracellular] ⇌ 1,2-diacylglycerol-LD-TAG pool [cytosol] | several | 2.7.1.107 | - | -
MAR00791 | D-galactosyl-N-acylsphingosine [cytosol] ⇌ D-galactosyl-N-acylsphingosine [lysosome] | several | - | - | -
MAR00796 | SM pool [cytosol] ⇌ SM pool [lysosome] | several | - | - | -
MAR05249 | SM pool [lysosome] → SM pool [endoplasmic reticulum] | several | - | - | - Closed in the default model.
MAR00798 | sphingosine [cytosol] ⇌ sphingosine [lysosome] | several | - | - | -
MAR00802 | globotriaosylceramide [cytosol] ⇌ globotriaosylceramide [lysosome] | several | - | - | -
MAR00831 | GM1 [cytosol] → GM1 [lysosome] | several | - | - | - Closed in the default model.
MAR00913 | psychosine [cytosol] → psychosine [lysosome] | several | - | - | - Closed in the default model.
MAR00929 | PAPS [cytosol] → PAPS [lysosome] | several | - | - | - Closed in the default model.
MAR02087 | 4-hydroxy-17beta-estradiol [cytosol] → 4-hydroxy-17beta-estradiol [lysosome] | several | - | - | - Closed in the default model.
MAR02090 | 17beta-estradiol-3,4-semiquinone [cytosol] → 17beta-estradiol-3,4-semiquinone [lysosome] | several | - | - | - Closed in the default model.
MAR02101 | 17beta-estradiol-2,3-semiquinone [cytosol] ⇌ 17beta-estradiol-2,3-semiquinone [lysosome] | several | - | - | -
MAR03987 | chitobiose [extracellular] → chitobiose [lysosome] | several | - | - | 17267599
MAR04887 | H2O [cytosol] → H2O [lysosome] | several | - | - | 3888072, 4684694
MAR04907 | ADP [lysosome] + ATP [cytosol] → ADP [cytosol] + ATP [lysosome] | several | - | NME1-NME2 or NME3 or NME4 or NME5 or NME7 or AK9 or NME6 or NME1 or NME2 | 1459, 18406340, 8132483, 14598172
MAR04962 | N-acetylglucosamine [lysosome] → N-acetylglucosamine [cytosol] | several | - | - | 3988731, 6706970, 7050120
MAR04960 | N-acetylglucosamine [cytosol] → N-acetylglucosamine [endoplasmic reticulum] | several | - | - | 3988731, 6706970, 7050120 Closed in the default model.
MAR05047 | Pi [lysosome] → Pi [cytosol] | several | - | SLC25A19 | 8691743
MAR05048 | arginine [lysosome] → arginine [cytosol] | several | - | SLC36A1 | 17466261, 7718542, 10049700, 10072483, 10391915, 10574970, 11004451, 11311135, 11389679, 11557028, 11564694, 11742812, 11827462, 12117417, 12824232, 14574404, 14770310, 7690540, 9751058, 9759917, 12883891, 16288981, 1904693, 4424190, 6432599, 9868191, 15465786, 16082501
MAR05049 | asparagine [lysosome] → asparagine [cytosol] | several | - | SLC36A1 | 11452978
MAR05050 | aspartate [lysosome] → aspartate [cytosol] | several | - | SLC36A1 | -
MAR05051 | cysteine [lysosome] → cysteine [cytosol] | several | - | SLC36A1 | 911815
MAR05052 | glutamine [lysosome] → glutamine [cytosol] | several | - | SLC36A1 | 11311135, 11742806, 15280038, 16785209, 9829974
MAR05053 | glycine [lysosome] → glycine [cytosol] | several | - | SLC36A1 | 16171773, 911815 Closed in the default model.
MAR05054 | histidine [lysosome] → histidine [cytosol] | several | - | SLC36A1 | 14770310, 11004451, 15465786, 16082501, 17466261, 7718542, 10049700, 10072483, 10391915, 10574970, 11311135, 11389679, 11557028, 11564694, 11742812, 11827462, 12117417, 12824232, 14574404, 7690540, 9751058, 9759917, 12883891, 16288981, 1904693, 4424190, 6432599, 9868191 Closed in the default model.
MAR05055 | leucine [lysosome] → leucine [cytosol] | several | - | SLC36A1 | 911815, 12930836, 16288981
MAR05056 | lysine [lysosome] → lysine [cytosol] | several | - | SLC36A1 | 17466261, 7718542, 10049700, 10072483, 10391915, 10574970, 11004451, 11311135, 11389679, 11557028, 11564694, 11742812, 11827462, 12117417, 12824232, 14574404, 14770310, 7690540, 9751058, 9759917, 12883891, 16288981, 1904693, 4424190, 6432599, 9868191, 15465786, 16082501
MAR05057 | methionine [lysosome] → methionine [cytosol] | several | - | SLC36A1 | 12930836, 16288981, 911815, 10049700, 10574970, 11389679, 11557028, 11564694, 12824232, 14574404
MAR05058 | phenylalanine [lysosome] → phenylalanine [cytosol] | several | - | SLC36A1 | 10049700, 10574970, 11389679, 11557028, 11564694, 12824232, 14574404
MAR05059 | proline [lysosome] → proline [cytosol] | several | - | SLC36A1 | 11004451, 911815 Closed in the default model.
MAR05060 | serine [lysosome] → serine [cytosol] | several | - | SLC36A1 | 11004451, 911815
MAR05061 | tryptophan [lysosome] → tryptophan [cytosol] | several | - | SLC36A1 | -
MAR05062 | tyrosine [lysosome] → tyrosine [cytosol] | several | - | OCA2 or SLC36A1 | 12930836, 16288981, 911815, 10049700, 10574970, 11389679, 11557028, 11564694, 12824232, 14574404
MAR05063 | valine [lysosome] → valine [cytosol] | several | - | SLC36A1 | -
MAR05064 | alanine [lysosome] → alanine [cytosol] | several | - | SLC36A1 | 4684694, 911815 Closed in the default model.
MAR05065 | isoleucine [lysosome] → isoleucine [cytosol] | several | - | SLC36A1 | 11004451, 11078698, 11311135, 11742806, 16785209, 911815
MAR05066 | threonine [lysosome] → threonine [cytosol] | several | - | SLC36A1 | 911815
MAR05067 | glutamate [lysosome] → glutamate [cytosol] | several | - | SLC36A1 | -
MAR05226 | GM2A [cytosol] → GM2A [lysosome] | several | - | - | - Closed in the default model.
MAR05228 | apocytochrome-C [cytosol] → apocytochrome-C [lysosome] | several | - | - | - Closed in the default model.
MAR05230 | LPL [cytosol] → LPL [lysosome] | several | - | - | - Closed in the default model.
MAR07199 | [protein]-L-serine [cytosol] → [protein]-L-serine [lysosome] | several | - | - | - Closed in the default model.
MAR07198 | [protein]-L-serine [lysosome] ⇌ [protein]-L-serine [endoplasmic reticulum] | several | - | - | -
MAR07432 | [protein]-L-serine [Golgi apparatus] ⇌ [protein]-L-serine [lysosome] | several | - | - | -
MAR07252 | D-xylose [lysosome] → D-xylose [cytosol] | several | - | - | -
MAR08867 | D-xylose [cytosol] ⇌ D-xylose [extracellular] | several | - | SLC2A3 | -
MAR07283 | [protein]-L-asparagine [cytosol] ⇌ [protein]-L-asparagine [lysosome] | several | - | - | -
MAR07284 | [protein]-L-asparagine [lysosome] ⇌ [protein]-L-asparagine [endoplasmic reticulum] | several | - | - | -
MAR07430 | mannose [lysosome] → mannose [cytosol] | several | - | - | -
MAR04973 | mannose [cytosol] ⇌ mannose [extracellular] | several | - | SLC2A3 or SLC2A1 or SLC2A2 | 12750891
MAR04975 | mannose [extracellular] + Na+ [extracellular] → mannose [cytosol] + Na+ [cytosol] | several | - | SLC5A9 | - Closed in the default model.
MAR07470 | UDP-N-acetyl-D-galactosamine [cytosol] ⇌ UDP-N-acetyl-D-galactosamine [lysosome] | several | - | - | -
MAR07711 | AMP [cytosol] → AMP [lysosome] | several | - | - | - Closed in the default model.
MAR07720 | CMP [cytosol] → CMP [lysosome] | several | - | - | - Closed in the default model.
MAR07724 | dTMP [cytosol] → dTMP [lysosome] | several | - | - | - Closed in the default model.
MAR07730 | CoA [cytosol] ⇌ CoA [lysosome] | several | - | - | -
MAR07732 | dephospho-CoA [cytosol] ⇌ dephospho-CoA [lysosome] | several | - | - | -
MAR07762 | H2O2 [cytosol] ⇌ H2O2 [lysosome] | several | - | - | -
MAR07799 | ATP [cytosol] + 3 H+ [cytosol] + H2O [cytosol] → ADP [cytosol] + 4 H+ [lysosome] + Pi [cytosol] | several | - | ATP6V0A1 or ATP6V1H or ATP6AP1 or ATP6V0A4 or TCIRG1 or ATP6V0B or ATP6V0D2 or ATP6V0D1 or ATP6V0A2 or ATP6V0C | - Closed in the default model.
MAR07907 | de-Fuc form of PA6 [extracellular] → de-Fuc form of PA6 [lysosome] | several | - | - | -
MAR07927 | 10-formyl-THF [cytosol] ⇌ 10-formyl-THF [lysosome] | several | - | - | -
MAR08118 | pentaglutamyl-folate(DHF) [cytosol] → pentaglutamyl-folate(DHF) [lysosome] | several | - | - | - Closed in the default model.
MAR08131 | dihydrofolate [cytosol] ⇌ dihydrofolate [lysosome] | several | - | - | -
MAR08196 | beta-GalNAc-globoside [cytosol] → beta-GalNAc-globoside [lysosome] | several | - | - | - Closed in the default model.
MAR08200 | alpha-GalNAc-globoside [cytosol] ⇌ alpha-GalNAc-globoside [lysosome] | several | - | - | -
MAR08203 | globoside [cytosol] → globoside [lysosome] | several | - | - | - Closed in the default model.
MAR08208 | sulfatide galactocerebroside [cytosol] ⇌ sulfatide galactocerebroside [lysosome] | several | - | - | -
MAR08216 | digalactosylceramide [cytosol] ⇌ digalactosylceramide [lysosome] | several | - | - | -
MAR08370 | N-acetylgalactosamine [lysosome] → N-acetylgalactosamine [cytosol] | several | - | - | -
MAR08193 | N-acetylgalactosamine [cytosol] → N-acetylgalactosamine [Golgi apparatus] | several | - | - | - Closed in the default model.
N-Acetylgalactosamine Export | N-acetylgalactosamine [cytosol] → N-acetylgalactosamine [extracellular] | several | - | - | 25901891
MAR08588 | maltose [cytosol] → maltose [lysosome] | several | - | - | - Closed in the default model.
MAR08590 | maltotriose [cytosol] ⇌ maltotriose [lysosome] | several | - | - | -
MAR08753 | methanol [cytosol] → methanol [lysosome] | several | - | - | - Closed in the default model.
MAR08765 | galactose [lysosome] → galactose [cytosol] | several | - | - | -
MAR04858 | galactose [cytosol] ⇌ galactose [extracellular] | several | - | SLC2A3 or SLC2A1 or SLC2A8 or SLC2A2 or SLC2A10 | 11780753, 11882499, 12750891, 16669350, 1701966, 3399500
MAR08876 | galactose [extracellular] + Na+ [extracellular] → galactose [cytosol] + Na+ [cytosol] | several | - | SLC5A9 | - Closed in the default model.
MAR08877 | galactose [extracellular] + 2 Na+ [extracellular] → galactose [cytosol] + 2 Na+ [cytosol] | several | - | SLC5A1 | - Closed in the default model.
Transport of D-Galactose from Extracellular Space to Cytosol of Mucosal Cells in Small Intestine | ATP [cytosol] + galactose [extracellular] + H2O [cytosol] + 2 Na+ [extracellular] → ADP [cytosol] + galactose [cytosol] + H+ [cytosol] + 2 Na+ [cytosol] + Pi [cytosol] | several | - | SLC5A1 | 20522896, 14642859 Closed in the default model.
D-Galactose Transport via Proton Symport | galactose [extracellular] + 2 H+ [extracellular] → galactose [cytosol] + 2 H+ [cytosol] | several | 2.4.1.92 | SLC5A1 | 11024018, 11034615, 12748858, 2490366, 8063771 Closed in the default model.
MAR08858 | UDP [cytosol] ⇌ UDP [lysosome] | several | - | - | -
MAR08875 | 6-deoxy-L-galactose [lysosome] → 6-deoxy-L-galactose [cytosol] | several | - | - | -
MAR08885 | glucose [lysosome] → glucose [cytosol] | several | - | - | -
MAR05029 | glucose [cytosol] → glucose [extracellular] | several | - | SLC2A3 or SLC2A9 or SLC2A1 or SLC2A11 or SLC2A8 or SLC5A2 or SLC2A5 or SLC2A12 or SLC2A6 or SLC2A2 or SLC2A14 or SLC2A4 or SLC2A7 or SLC2A10 | 11780753, 11780754, 11882499, 16314530, 16669350, 9770484 Closed in the default model.
MAR05450 | glucose [extracellular] + Na+ [extracellular] → glucose [cytosol] + Na+ [cytosol] | several | - | SLC5A9 or SLC5A2 or SLC5A12 or SLC5A10 or SLC5A11 | 12748858 Closed in the default model.
MAR07675 | glucose [cytosol] ⇌ glucose [Golgi apparatus] | several | - | SLC2A1 | -
MAR05027 | glucose [cytosol] → glucose [endoplasmic reticulum] | several | - | SLC2A1 | 11780753, 11780754, 11882499, 16314530, 16669350, 9770484 Closed in the default model.
Glucose Transport via Membrane Vesicle | glucose [endoplasmic reticulum] → glucose [extracellular] | several | 3.2.1.31 | - | 11882499
MAR08884 | glucose [extracellular] + 2 Na+ [extracellular] → glucose [cytosol] + 2 Na+ [cytosol] | several | - | SLC5A1 | - Closed in the default model.
Transport of D-Glucose  via Proton Symport | glucose [extracellular] + 2 H+ [extracellular] ⇌ glucose [cytosol] + 2 H+ [cytosol] | several | 3.2.1.50 | SLC5A1 | 11024018, 11034615, 12748858, 2490366, 8063771
Transport of D-Glucose from Extracellular Space to Cytosol of Mucosal Cells in Small Intestine | ATP [cytosol] + glucose [extracellular] + H2O [cytosol] + 2 Na+ [extracellular] → ADP [cytosol] + glucose [cytosol] + H+ [cytosol] + 2 Na+ [cytosol] + Pi [cytosol] | several | - | SLC5A1 | 20522896, 14642859 Closed in the default model.
MAR08908 | H+ [cytosol] + L-iduronic acid [cytosol] ⇌ H+ [lysosome] + L-iduronic acid [lysosome] | several | - | SLC17A5 | -
MAR09672 | fatty acid pool [lysosome] → fatty acid pool [cytosol] | several | - | - | -
MAR08720 | fatty acid pool [cytosol] → fatty acid pool [extracellular] | several | - | - | - Closed in the default model.
fatty acid pool transport (Cytosol to Peroxisome) | fatty acid pool [cytosol] ⇌ fatty acid pool [peroxisome] | several | - | - | -
MAR00612 | CDP-diacylglycerol-LD-PI pool [lysosome] → CDP-diacylglycerol-LD-PI pool [endoplasmic reticulum] | several | - | - | -
MAR04961 | N-acetylglucosamine [lysosome] → N-acetylglucosamine [endoplasmic reticulum] | several | - | - | 3988731, 6706970, 7050120 Closed in the default model.
MAR05250 | PI pool [lysosome] → PI pool [endoplasmic reticulum] | several | - | - | -
MAR00467 | PI pool [cytosol] ⇌ PI pool [endoplasmic reticulum] | several | - | - | -
MAR05251 | PC-LD pool [lysosome] → PC-LD pool [endoplasmic reticulum] | several | - | - | -
MAR00461 | PC-LD pool [cytosol] ⇌ PC-LD pool [endoplasmic reticulum] | several | - | PCTP | -
MAR05252 | PE-LD pool [lysosome] → PE-LD pool [endoplasmic reticulum] | several | - | - | -
Transport of Lysophosphatidylethanolamine | 2 PE-LD pool [cytosol] ⇌ 2 PE-LD pool [endoplasmic reticulum] | several | - | FABP1 | 9555061, 18511927, 9054409, 9082452, 19019918
MAR05253 | PS-LD pool [lysosome] → PS-LD pool [endoplasmic reticulum] | several | - | - | -
MAR00466 | PS-LD pool [cytosol] ⇌ PS-LD pool [endoplasmic reticulum] | several | - | - | -
MAR05255 | 2-lysolecithin pool [lysosome] → 2-lysolecithin pool [endoplasmic reticulum] | several | - | - | -
MAR00462 | 2-lysolecithin pool [cytosol] ⇌ 2-lysolecithin pool [endoplasmic reticulum] | several | - | - | -
MAR09738 | (10Z)-heptadecenoic acid [lysosome] → (10Z)-heptadecenoic acid [cytosol] | several | - | - | - Closed in the default model.
MAR09739 | (11Z,14Z)-eicosadienoic acid [lysosome] → (11Z,14Z)-eicosadienoic acid [cytosol] | several | - | - | - Closed in the default model.
MAR09740 | (11Z,14Z,17Z)-eicosatrienoic acid [lysosome] → (11Z,14Z,17Z)-eicosatrienoic acid [cytosol] | several | - | - | - Closed in the default model.
MAR09741 | (13Z)-eicosenoic acid [lysosome] → (13Z)-eicosenoic acid [cytosol] | several | - | - | - Closed in the default model.
MAR09742 | (13Z)-octadecenoic acid [lysosome] → (13Z)-octadecenoic acid [cytosol] | several | - | - | - Closed in the default model.
MAR09743 | (13Z,16Z)-docosadienoic acid [lysosome] → (13Z,16Z)-docosadienoic acid [cytosol] | several | - | - | - Closed in the default model.
MAR09744 | (4Z,7Z,10Z,13Z,16Z)-DPA [lysosome] → (4Z,7Z,10Z,13Z,16Z)-DPA [cytosol] | several | - | - | - Closed in the default model.
MAR09745 | (6Z,9Z)-octadecadienoic acid [lysosome] → (6Z,9Z)-octadecadienoic acid [cytosol] | several | - | - | - Closed in the default model.
MAR09746 | (6Z,9Z,12Z,15Z,18Z)-TPA [lysosome] → (6Z,9Z,12Z,15Z,18Z)-TPA [cytosol] | several | - | - | - Closed in the default model.
MAR09747 | (6Z,9Z,12Z,15Z,18Z,21Z)-THA [lysosome] → (6Z,9Z,12Z,15Z,18Z,21Z)-THA [cytosol] | several | - | - | - Closed in the default model.
MAR09748 | (7Z)-octadecenoic acid [lysosome] → (7Z)-octadecenoic acid [cytosol] | several | - | - | - Closed in the default model.
MAR09749 | (7Z)-tetradecenoic acid [lysosome] → (7Z)-tetradecenoic acid [cytosol] | several | - | - | - Closed in the default model.
MAR09750 | (9E)-tetradecenoic acid [lysosome] → (9E)-tetradecenoic acid [cytosol] | several | - | - | - Closed in the default model.
MAR09751 | (9Z,12Z,15Z,18Z)-TTA [lysosome] → (9Z,12Z,15Z,18Z)-TTA [cytosol] | several | - | - | - Closed in the default model.
MAR09752 | (9Z,12Z,15Z,18Z,21Z)-TPA [lysosome] → (9Z,12Z,15Z,18Z,21Z)-TPA [cytosol] | several | - | - | - Closed in the default model.
MAR09753 | 10,13,16,19-docosatetraenoic acid [lysosome] → 10,13,16,19-docosatetraenoic acid [cytosol] | several | - | - | - Closed in the default model.
MAR09754 | 10,13,16-docosatriynoic acid [lysosome] → 10,13,16-docosatriynoic acid [cytosol] | several | - | - | - Closed in the default model.
MAR09755 | 12,15,18,21-tetracosatetraenoic acid [lysosome] → 12,15,18,21-tetracosatetraenoic acid [cytosol] | several | - | - | - Closed in the default model.
MAR09756 | 13,16,19-docosatrienoic acid [lysosome] → 13,16,19-docosatrienoic acid [cytosol] | several | - | - | - Closed in the default model.
MAR09757 | 7-palmitoleic acid [lysosome] → 7-palmitoleic acid [cytosol] | several | - | - | - Closed in the default model.
MAR09758 | 8,11-eicosadienoic acid [lysosome] → 8,11-eicosadienoic acid [cytosol] | several | - | - | - Closed in the default model.
MAR09759 | 9-eicosenoic acid [lysosome] → 9-eicosenoic acid [cytosol] | several | - | - | - Closed in the default model.
MAR09760 | 9-heptadecylenic acid [lysosome] → 9-heptadecylenic acid [cytosol] | several | - | - | - Closed in the default model.

Subsystem: Transport reactions